Pathway: Ubiquinone and other terpenoid-quinone biosynthesis - Methylorubrum extorquens AM1
KEGG pathway mea00130
Organism: Methylorubrum extorquens AM1 (Prokaryotes > Bacteria > Alphaproteobacteria > Methylorubrum)
Genes are placed on KEGG's reference pathway by orthology. The organism may not use every step.
Class: Metabolism > Metabolism of cofactors and vitamins

Ubiquinone (UQ), also called coenzyme Q, and plastoquinone (PQ) are electron carriers in oxidative phosphorylation and photosynthesis, respectively. The quinoid nucleus of ubiquinone is derived from the shikimate pathway; 4-hydroxybenzoate is directly formed from chorismate in bacteria, while it can be formed from either chorismate or tyrosine in yeast. The following biosynthesis of terpenoid moiety involves reactions of prenylation, decarboxylation, and three hydroxylations alternating with three methylations. The order of these reactions are somewhat different between bacteria and yeast. Phylloquinone (vitamin K1), menaquinone (vitamin K2), and tocopherol (vitamin E) are fat-soluble vitamins. Phylloquinone is a compound present in all photosynthetic plants serving as a cofactor for photosystem I-mediated electron transport. Menaquinone is an obligatory component of the electron-transfer pathway in bacteria.

## Ubiquinone biosynthesis, prokaryotes, chorismate (+ polyprenyl-PP) => ubiquinol (module M00117, partly present)
1. Chorismate <=> 4-Hydroxybenzoate. Reaction R01302. No gene is listed for this step.
2. 4-Hydroxybenzoate + all-trans-Polyprenyl diphosphate => 4-Hydroxy-3-polyprenylbenzoate. all-trans-Polyprenyl diphosphate + 4-Hydroxybenzoate <=> 4-Hydroxy-3-polyprenylbenzoate + Diphosphate (R05000, EC 2.5.1.39). Catalysed by 4-hydroxybenzoate polyprenyltransferase: ubiA (Mex_1p0666).
3. 4-Hydroxy-3-polyprenylbenzoate => 2-Polyprenylphenol. Reaction R04985. No gene is listed for this step.
4. 2-Polyprenylphenol => 2-Polyprenyl-6-hydroxyphenol. Reaction R08768. No gene is listed for this step.
5. 2-Polyprenyl-6-hydroxyphenol => 2-Polyprenyl-6-methoxyphenol. 2-Polyprenyl-6-hydroxyphenol + S-Adenosyl-L-methionine <=> 2-Polyprenyl-6-methoxyphenol + S-Adenosyl-L-homocysteine (R08769, EC 2.1.1.222). Catalysed by 2-polyprenyl-6-hydroxyphenyl methylase / 3-demethylubiquinone-9 3-methyltransferase: Mex_1p0733.
6. 2-Polyprenyl-6-methoxyphenol => 2-Methoxy-6-all-trans-polyprenyl-1,4-benzoquinol. 2-Polyprenyl-6-methoxyphenol + Oxygen <=> 2-Methoxy-6-all-trans-polyprenyl-1,4-benzoquinol + H2O (R12658, EC 1.14.13.-). Catalysed by 2-octaprenyl-6-methoxyphenol hydroxylase: Mex_1p2074, ubiH (Mex_1p4277).
7. 2-Methoxy-6-all-trans-polyprenyl-1,4-benzoquinol => 5-Methoxy-2-methyl-3-(all-trans-polyprenyl)benzene-1,4-diol. S-Adenosyl-L-methionine + 2-Methoxy-6-all-trans-polyprenyl-1,4-benzoquinol <=> S-Adenosyl-L-homocysteine + 5-Methoxy-2-methyl-3-(all-trans-polyprenyl)benzene-1,4-diol (R09737, EC 2.1.1.201). Catalysed by demethylmenaquinone methyltransferase / 2-methoxy-6-polyprenyl-1,4-benzoquinol methylase: ubiE (Mex_1p4311).
8. 5-Methoxy-2-methyl-3-(all-trans-polyprenyl)benzene-1,4-diol => 3-Demethylubiquinol. Reaction R12067. No gene is listed for this step.
9. 3-Demethylubiquinol => Ubiquinol. S-Adenosyl-L-methionine + 3-Demethylubiquinol <=> S-Adenosyl-L-homocysteine + Ubiquinol (R12657, EC 2.1.1.64). Catalysed by 2-polyprenyl-6-hydroxyphenyl methylase / 3-demethylubiquinone-9 3-methyltransferase: Mex_1p0733.

## Further reactions
* 2-Methyl-6-phytylquinol => 2,3-Dimethyl-5-phytylquinol. 2-Methyl-6-phytylquinol + S-Adenosyl-L-methionine <=> 2,3-Dimethyl-5-phytylquinol + S-Adenosyl-L-homocysteine (R07501, EC 2.1.1.295). Catalysed by MPBQ/MSBQ methyltransferase: Mex_1p2414.
* 6-Geranylgeranyl-2-methylbenzene-1,4-diol => 6-Geranylgeranyl-2,3-dimethylbenzene-1,4-diol. S-Adenosyl-L-methionine + 6-Geranylgeranyl-2-methylbenzene-1,4-diol <=> S-Adenosyl-L-homocysteine + 6-Geranylgeranyl-2,3-dimethylbenzene-1,4-diol (R10710, EC 2.1.1.295). Catalysed by MPBQ/MSBQ methyltransferase: Mex_1p2414.
* Demethylmenaquinol => Menaquinol. Demethylmenaquinol + S-Adenosyl-L-methionine <=> Menaquinol + S-Adenosyl-L-homocysteine (R09736, EC 2.1.1.163). Catalysed by demethylmenaquinone methyltransferase / 2-methoxy-6-polyprenyl-1,4-benzoquinol methylase: ubiE.
* 2-Methyl-6-solanyl-1,4-benzoquinol => Plastoquinol-9. S-Adenosyl-L-methionine + 2-Methyl-6-solanyl-1,4-benzoquinol <=> S-Adenosyl-L-homocysteine + Plastoquinol-9 (R10709, EC 2.1.1.295). Catalysed by MPBQ/MSBQ methyltransferase: Mex_1p2414.
* Phylloquinone => Phylloquinol. Phylloquinone + NADH + H+ <=> Phylloquinol + NAD+ (R03816, EC 1.6.5.2). Catalysed by NAD(P)H dehydrogenase (quinone): wrbA (Mex_1p4676); NAD(P)H dehydrogenase (quinone): Mex_1p4411.
* Menaquinone => Menaquinol. Menaquinone + H+ + NADH <=> Menaquinol + NAD+ (R02964, EC 1.6.5.2). Catalysed by NAD(P)H dehydrogenase (quinone): wrbA; NAD(P)H dehydrogenase (quinone): Mex_1p4411.
* 2-Polyprenyl-6-methoxyphenol + Oxygen <=> 2-Polyprenyl-6-methoxy-1,4-benzoquinone + H2O (R08773, EC 1.14.13.-). Catalysed by 2-octaprenyl-6-methoxyphenol hydroxylase: Mex_1p2074, ubiH.
* 2-Polyprenyl-6-methoxy-1,4-benzoquinone + S-Adenosyl-L-methionine <=> 2-Polyprenyl-3-methyl-6-methoxy-1,4-benzoquinone + S-Adenosyl-L-homocysteine (R08774). Catalysed by demethylmenaquinone methyltransferase / 2-methoxy-6-polyprenyl-1,4-benzoquinol methylase: ubiE.

## Compounds on the reference map, across all species
L-Tyrosine; 4-Hydroxybenzoate; p-Coumaroyl-CoA; Chorismate; Geranyl diphosphate; Geranylgeranyl diphosphate; Ubiquinol; Ubiquinone; trans-Cinnamate; Homogentisate; 4-Coumarate; Menaquinone; Isochorismate; 3-(4-Hydroxyphenyl)pyruvate; Phylloquinone; alpha-Tocopherol; gamma-Tocopherol; 2-Succinylbenzoate; 4-Hydroxybenzoyl-CoA; 2-Succinylbenzoyl-CoA; Phylloquinol; 1,4-Dihydroxy-2-naphthoate; (R)-3-(4-Hydroxyphenyl)lactate; 4-(beta-D-Glucosyloxy)benzoate; all-trans-Nonaprenyl diphosphate; Phytyl diphosphate; 2-Polyprenylphenol; (1R,6R)-6-Hydroxy-2-succinylcyclohexa-2,4-diene-1-carboxylate; Menaquinol; all-trans-Polyprenyl diphosphate; 4-Hydroxy-3-polyprenylbenzoate; Vitamin K1 epoxide; Spirodilactone; Geranylhydroquinone; 2-Phytyl-1,4-naphthoquinone; delta-Tocopherol; beta-Tocopherol; alpha-Tocotrienol; beta-Tocotrienol; gamma-Tocotrienol; delta-Tocotrienol; 1,4-Dihydroxy-2-naphthoyl-CoA; 2-Methyl-6-phytylquinol; 2,3-Dimethyl-5-phytylquinol; 2-Succinyl-5-enolpyruvyl-6-hydroxy-3-cyclohexene-1-carboxylate; Plastoquinol-9; Futalosine; Dehypoxanthine futalosine; Cyclic dehypoxanthine futalosine; 1,4-Dihydroxy-6-naphthoate; Shikonin; 2-Polyprenyl-6-hydroxyphenol; 2-Polyprenyl-6-methoxyphenol; 3,4-Dihydroxy-5-polyprenylbenzoate; 3-Methoxy-4-hydroxy-5-polyprenylbenzoate; 2-Polyprenyl-3-methyl-6-methoxy-1,4-benzoquinone; 2-Polyprenyl-3-methyl-5-hydroxy-6-methoxy-1,4-benzoquinone; 2-Methyl-6-solanyl-1,4-benzoquinol; Geranyl-hydroxybenzoate; 3''-Hydroxy-geranylhydroquinone; Deoxyshikonin; Dihydroechinofuran; Dihydroshikonofuran; Demethylmenaquinol; 2-Methoxy-6-all-trans-polyprenyl-1,4-benzoquinol; 5-Methoxy-2-methyl-3-(all-trans-polyprenyl)benzene-1,4-diol; 2,3-Epoxymenaquinone; 6-Geranylgeranyl-2-methylbenzene-1,4-diol; 6-Geranylgeranyl-2,3-dimethylbenzene-1,4-diol; 3-[(1-Carboxyvinyl)oxy]benzoate; 6-Amino-6-deoxyfutalosine; Demethylphylloquinol; 3-Demethylubiquinol; 2-Carboxy-1,4-naphthoquinone

## Related pathways
* Oxidative phosphorylation; Phenylalanine, tyrosine and tryptophan biosynthesis; Terpenoid backbone biosynthesis
